AGORA2 Klebsiella pneumoniae subsp pneumoniae LZ: Alanine and aspartate metabolism
Organism: Klebsiella pneumoniae subsp pneumoniae LZ
14 reactions and 30 genes.
Reactions are grouped by the subsystem they have in other AGORA2 strains.

- L-alanine + glyoxylate → Glycine + Pyruvate in the cytoplasm. Alanine glyoxylate aminotransferase (irreversible) (EC 2.6.1.44), encoded by Y1W_RS0120660 and Y1W_RS0120660.
- L-alanine ⇌ D-alanine in the cytoplasm. Alanine Racemase (EC 5.1.1.1), encoded by Y1W_RS0104645 or WP_015959259.1 or Y1W_RS0106555 or WP_002910887.1 or WP_002915992.1.
- 2 D-alanine + ATP → ADP + D-Alanyl-D-alanine + H+ + phosphate in the cytoplasm. D-alanine--D-alanine ligase (EC 6.3.2.4), no gene assigned.
- D-alanine + FAD + H2O → FADH2 + Ammonium + Pyruvate in the cytoplasm. D-Amino acid dehydrogenase (EC 1.4.99.1), encoded by Y1W_RS0106560 or WP_004175465.1 or Y1W_RS0124855.
- N-acetyl-L-aspartate(2-) + H2O → Acetate + L-aspartate in the cytoplasm. N-Acetyl-L-Aspartate Amidohydrolase (EC 3.5.1.15), encoded by WP_002898927.1 or Y1W_RS0105670.
- L-aspartate + ATP + L-citrulline → AMP + N(omega)-(L-Arginino)succinate + H+ + Diphosphate in the cytoplasm. Argininosuccinate Synthase (EC 6.3.4.5), encoded by WP_004144895.1 or Y1W_RS0123525.
- N(omega)-(L-Arginino)succinate ⇌ L-arginine + Fumarate in the cytoplasm. Argininosuccinate Lyase (EC 4.3.2.1), encoded by WP_016528799.1 or Y1W_RS0121160.
- L-aspartate + ATP + L-glutamine + H2O → AMP + L-asparagine + L-glutamate + H+ + Diphosphate in the cytoplasm. Asparagine Synthase (Glutamine-Hydrolysing) (EC 6.3.5.4), encoded by Y1W_RS0112365.
- L-aspartate + ATP + Ammonium ⇌ ADP + L-asparagine + H+ + phosphate in the cytoplasm. L Aspartate ammonia ligase ADP forming, encoded by Y1W_RS0122745.
- L-asparagine + H+ + Hydroxylamine ⇌ L-Aspartylhydroxamate + Ammonium in the cytoplasm. L-Asparagine:hydroxylamine gamma-aspartyltransferase, encoded by WP_004147414.1 or WP_014230079.1 or WP_002894943.1.
- L-asparagine + H2O → L-aspartate + Ammonium in the cytoplasm. L-Asparagine Amidohydrolase / Cyanoamino Acid Metabolism / Nitrogen Metabolism Ec:3.5.1.1 Ec:3.5.1.38, encoded by Y1W_RS0105850 or WP_016946414.1.
- L-aspartate + ATP + Ammonium → AMP + L-asparagine + H+ + Diphosphate in the cytoplasm. asparagine synthetase (EC 6.3.1.1), encoded by Y1W_RS0102270.
- L-aspartate → Fumarate + Ammonium in the cytoplasm. L-aspartase (EC 4.3.1.1), encoded by WP_002885424.1 or Y1W_RS0109970.
- 2-Oxoglutarate + L-aspartate ⇌ L-glutamate + Oxaloacetate in the cytoplasm. Aspartate Transaminase (EC 2.6.1.1), encoded by Y1W_RS0118850 or Y1W_RS0115180 or Y1W_RS0113010 or Y1W_RS0108455 or Y1W_RS0113005.

Genes: Y1W_RS0120660, Y1W_RS0104645, WP_015959259.1, Y1W_RS0106555, WP_002910887.1, WP_002915992.1, WP_016528799.1, Y1W_RS0121160, WP_004144895.1, Y1W_RS0123525, Y1W_RS0112365, Y1W_RS0102270, Y1W_RS0122745, WP_002885424.1, Y1W_RS0109970, Y1W_RS0118850, Y1W_RS0115180, Y1W_RS0113010, Y1W_RS0108455, Y1W_RS0113005, Y1W_RS0106560, WP_004175465.1, Y1W_RS0124855, WP_004147414.1, WP_014230079.1, WP_002894943.1, WP_002898927.1, Y1W_RS0105670, Y1W_RS0105850, WP_016946414.1